One subsystem of sazorense (SophiaSantos/DesignOptimizationMicrobialCommunities), a genome-scale metabolic model of an organism or community that the file does not name: 3 reactions.
The model file names no subsystems; reactions are grouped by the subsystem or pathway that their identifiers have in BiGG, VMH, KEGG or MetaCyc, so a group may be only a fragment of its pathway.

reaction | equation | compartment | EC | gene rule | PMID
CDP-diacylglycerol + myo-Inositol => CMP + 1-Phosphatidyl-D-myo-inositol | CDP-diacylglycerol + myo-Inositol => 1-Phosphatidyl-D-myo-inositol + CMP | cytoplasmic | - | - | -
1-Phosphatidyl-D-myo-inositol + H2O <=> Inositol 1-phosphate + 1,2-Diacyl-sn-glycerol | 1-Phosphatidyl-D-myo-inositol + H2O <=> 1,2-Diacyl-sn-glycerol + Inositol 1-phosphate | cytoplasmic | - | - | -
Inositol 1-phosphate + H2O => myo-Inositol + Orthophosphate | Inositol 1-phosphate + H2O => myo-Inositol + Orthophosphate | cytoplasmic | - | - | -

Subsystem: Inositol phosphate metabolism